Base excision repair - Methanothermobacter sp. THM-2
KEGG pathway metj03410
Organism: Methanothermobacter sp. THM-2 (Prokaryotes > Archaea > Methanobacteriota > Methanothermobacter)
Genes are placed on KEGG's reference pathway by orthology. The organism may not use every step.
Only part of this genome's gene assignments is listed here.
Class: Genetic Information Processing > Replication and repair

[Genes]
* xth (FZP68_08005): exodeoxyribonuclease III [K01142; EC 3.1.11.2]
* FZP68_03990: TIM barrel protein [K01151; EC 3.1.21.2]
* FZP68_02315: DNA lyase [K03660; EC 3.2.2.-, 4.2.99.18]
* fen (FZP68_05795): flap endonuclease-1 [K04799; EC 3.1.-.-]
* pcn (FZP68_02440): proliferating cell nuclear antigen [K04802]
* FZP68_05540: ATP-dependent DNA ligase [K10747; EC 6.5.1.1, 6.5.1.6, 6.5.1.7]
* FZP68_00805: endonuclease III [K10773; EC 3.2.2.-, 4.2.99.18]
